Taurine and hypotaurine metabolism in Ligilactobacillus agilis DSM 20509
Subsystem of Lactobacillus agilis DSM 20509 (Tjmoutinho/Lactobacillus), a genome-scale metabolic model of Ligilactobacillus agilis DSM 20509. It holds 3 reactions and 5 genes.
The model file names no subsystems; reactions are grouped by the subsystem or pathway that their identifiers have in BiGG, VMH, KEGG or MetaCyc, so a group may be only a fragment of its pathway.

- ATP + Acetate <-> ADP + Acetylphosphate in the cytosol. ATP:acetate phosphotransferase (EC 2.7.2.1, 2.7.2.15), encoded by 1423718_._3_._peg_._1755 or 1423718_._3_._peg_._2100 or 1423718_._3_._peg_._606.
- Phosphate + Acetyl-CoA <-> CoA + Acetylphosphate in the cytosol. acetyl-CoA:phosphate acetyltransferase (EC 2.3.1.8), encoded by 1423718_._3_._peg_._540.
- L-Arginine + Taurine <-> Ornithine + Taurocyamine in the cytosol. L-arginine:taurine amidinotransferase (EC 2.1.4.1), encoded by 1423718_._3_._peg_._2019.